One subsystem of ftinit_iMiceBrain_prerefined (BaloniLab/iMiceBrain), a genome-scale metabolic model of Mus musculus: 1392 reactions and 3 genes (part 2 of 2).

Boundary reactions, extracellular, both ways: Aspartyl-Histidyl-Cysteine; Aspartyl-Histidyl-Proline; Aspartyl-Lysyl-Glutamate; Aspartyl-Lysyl-Histidine; Aspartyl-Methionyl-Aspartate; Aspartyl-Prolyl-Lysine; Aspartyl-Valyl-Asparagine; Cystyl-Asparaginyl-Methionine; Cystyl-Aspartyl-Phenylalanine; Cystyl-Cysteine; Cystyl-Glutaminyl-Methionine; Cystyl-Glutamyl-Histidine; Cystyl-Glutamyl-Tryptophan; Cystyl-Leucyl-Threonine; Cystyl-Seryl-Methionine; Cystyl-Tyrosyl-Asparagine; Glutaminyl-Asparaginyl-Glutamine; Glutaminyl-Histidyl-Histidine; Glutaminyl-Histidyl-Lysine; Glutaminyl-Lysyl-Lysine; Glutaminyl-Lysyl-Tryptophan; Glutaminyl-Prolyl-Glutamate; Glutaminyl-Tryptophanyl-Glutamate; Glutaminyl-Tyrosyl-Leucine; Glutaminyl-Arginyl-Leucine; Glutaminyl-Asparaginyl-Leucine; Glutamyl-Glutamate; Glutamyl-Isoleucyl-Lysine; Glutamyl-Leucine; Glutamyl-Methionine; Glutamyl-Methioninyl-Histidine; Glutamyl-Threonine; Glutamyl-Threonyl-Lysine; Glutamyl-Tryptophanyl-Alanine; Glycyl-Histidyl-Asparagine; Glycyl-Histidyl-Lysine; Glycyl-Lysyl-Cysteine; Glycyl-Lysyl-Phenylalanine; Glycyl-Tyrosyl-Lysine; Glycyl-Valyl-Histidine; Histidyl-Arginyl-Cysteine; Histidyl-Arginyl-Serine; Histidyl-Aspartate; Histidyl-Cystyl-Cysteine; Histidyl-Glutaminyl-Alanine; Histidyl-Glutamate; Histidyl-Glutamyl-Glutamine; Histidyl-Lysyl-Lysine; Histidyl-Histidyl-Lysine; Histidyl-Lysyl-Alanine; Histidyl-Lysyl-Glutamate; Histidyl-Lysyl-Isoleucine; Histidyl-Lysyl-Threonine; Histidyl-Lysyl-Valine; Histidyl-Methionine; Histidyl-Methionyl-Glutamine; Histidyl-Phenylalanyl-Arginine; Histidyl-Prolyl-Lysine; Histidyl-Tryptophanyl-Histidine; Isoleucyl-Arginyl-Isoleucine; Isoleucyl-Asparaginyl-Histidine; Isolecyl-Aspartate; Isolecyl-Glutaminyl-Glutamate; Isolecyl-Glycyl-Arginine; Isolecyl-Prolyl-Lysine; Isolecyl-Seryl-Arginine; Isolecyl-Tryptophanyl-Tyrosine; Leucyl-Alanyl-Arginine; Leucyl-Asparaginyl-Aspartate; Leucyl-Aspartyl-Lysine; Leucyl-Leucyl-Tryptophan; Leucyl-Proline; Leucyl-Prolyl-Arginine; Leucyl-Seryl-Tryptophan; Leucyl-Tryptophan; Leucyl-Tryptophanyl-Arginine; Leucyl-Tyrosyl-Tyrosine; Leucyl-Valine; Lysyl-Arginyl-Leucine; Lysyl-Cysteinyl-Histidine; Lysyl-Glutaminyl-Phenylalanine; Lysyl-Glutamyl-Glutamate; Lysyl-Lysyl-Lysine; Lysyl-Phenylalanyl-Isoleucine; Lysyl-Tryptophanyl-Arginine; Lysyl-Tyrosyl-Isoleucine; Lysyl-Valyl-Phenylalanine; Lysyl-Valyl-Tryptophan; Methionyl-Arginyl-Leucine; Methionyl-Asparaginyl-Tyrosine; Methionyl-Glutaminyl-Tyrosine; Methionyl-Glycyl-Arginine; Methionyl-Histidyl-Lysine; Methionyl-Methionyl-Isoleucine; Methionyl-Phenylalanyl-Arginine; Methionyl-Tryptophanyl-Phenylalanine; Phenylalanyl-Asparaginyl-Methionine; Phenylalanyl-Aspartate; Phenylalanyl-Glutaminyl-Phenylalanine; Phenylalanyl-Leucine; Phenylalanyl-Leucyl-Aspartate; Phenylalanyl-Leucyl-Histidine; Phenylalanyl-Lysyl-Alanine; Phenylalanyl-Lysyl-Proline; Phenylalanyl-Phenylalanine; Phenylalanyl-Phenylalaninyl-Asparagine; Phenylalanyl-Phenylalaninyl-Threonine; Phenylalanyl-Prolyl-Arginine; Phenylalanyl-Seryl-Tryptophan; Phenylalanyl-Threonyl-Lysine; Phenylalanyl-Tryptophanyl-Leucine; Phenylalanyl-Tyrosine; Phenylalanyl-Tyrosinyl-Glutamine; Phenylalanyl-Tyrosinyl-Lysine; Prolyl-Arginyl-Aspartate; Prolyl-Arginyl-Cysteine; Prolyl-Asparaginyl-Cysteine; Prolyl-Cysteine; Prolyl-Glutaminyl-Proline; Prolyl-Glutamatsyl-Lysine; Prolyl-Histidine; Prolyl-Histidyl-Tyrosine; Prolyl-Leucyl-Arginine; Prolyl-Lysyl-Proline; Prolyl-Phenylalanine; Prolyl-Prolyl-Arginine; Prolyl-Prolyl-Proline; Prolyl-Tryptophanyl-Lysine; Prolyl-Tryptophanyl-Threonine; Prolyl-Valyl-Glutamine; Seryl-Arginyl-Alanine; Seryl-Arginyl-Tryptophan; Seryl-Cysteinyl-Arginine; Seryl-Glycyl-Glutamate; Seryl-Lysyl-Histidine; Seryl-Phenylalanyl-Lysine; Seryl-Tryptophanyl-Histidine; Threonyl-Arginyl-Tyrosine; Threonyl-Asparaginyl-Tyrosine; Threonyl-Glutaminyl-Glutamate; Threonyl-Glutaminyl-Tyrosine; Threonyl-Histidinyl-Histidine; Threonyl-Isoleucyl-Arginine; Threonyl-Methionyl-Arginine; Threonyl-Phenylalanyl-Arginine; Threonyl-Seryl-Arginine; Threonyl-Threonyl-Arginine; Threonyl-Tyrosyl-Methionine; Tryptophanyl-Alanyl-Proline; Tryptophanyl-Arginyl-Alanine.

Boundary reactions, extracellular, both ways: Tryptophanyl-Aspartyl-Aspartate; Tryptophanyl-Glutaminyl-Glutamine; Tryptophanyl-Glutamyl-Glycine; Tryptophanyl-Glutamyl-Leucine; Tryptophanyl-Glutamyl-Proline; Tryptophanyl-Glutamyl-Tyrosine; Tryptophanyl-Glycyl-Leucine; Tryptophanyl-Glycyl-Phenylalanine; Tryptophanyl-Glycyl-Valine; Tryptophanyl-Histidyl-Methionine; Tryptophanyl-Isoleucyl-Lysine; Tryptophanyl-Isoleucyl-Tryptophan; Tryptophanyl-Leucyl-Valine; Tryptophanyl-Lysine; Tryptophanyl-Methionyl-Arginine; Tryptophanyl-Methionyl-Valine; Tryptophanyl-Phenylalanine; Tryptophanyl-Prolyl-Glycine; Tryptophanyl-Prolyl-Leucine; Tryptophanyl-Prolyl-Valine; Tryptophanyl-Seryl-Tyrosine; Tryptophanyl-Threonyl-Glutamate; Tryptophanyl-Threonyl-Isoleucine; Tryptophanyl-Threonyl-Tyrosine; Tryptophanyl-Tyrosyl-Glutamine; Tryptophanyl-Tyrosyl-Tyrosine; Tryptophanyl-Valyl-Aspartate; Tyrosyl-Alanine; Tyrosyl-Alaninyl-Phenylalanine; Tyrosyl-Arginyl-Glutamate; Tyrosyl-Arginyl-Serine; Tyrosyl-Aspartyl-Arginine; Tyrosyl-Cysteinyl-Glycine; Tyrosyl-Cysteinyl-Threonine; Tyrosyl-Glutamate; Tyrosyl-Leucyl-Arginine; Tyrosyl-Phenylalanyl-Tyrosine; Tyrosyl-Threonine; Tyrosyl-Tryptophanyl-Phenylalanine; Tyrosyl-Tyrosine; Tyrosyl-Valyl-Methionine; Valyl-Arginyl-Glycine; Valyl-Histidyl-Asparagine; Valyl-Leucyl-Phenylalanine; Valyl-Lysyl-Tyrosine; Valyl-Phenylalanyl-Arginine; Valyl-Prolyl-Tryptophan; Valyl-Seryl-Arginine; Valyl-Tryptophanyl-Phenylalanine; Valyl-Tryptophanyl-Valine; Valyl-Valine; Tryptophanyl-Glycyl-Aspartate; Homovanillate; Sphingomyelin; D-Galactosamine; GlcNac-Alpha-1,4-Core 1; Menaquinone-10; Menaquinone-11; Menaquinone-7; Menaquinone-9; Lipoamide; N-Acetyl-D-Galactosamine; N-Acetylneuraminate; Cis-Aconitate; Phosphatidate; 3Alpha,7Alpha-Dihydroxy-5Beta-Cholestanate; 3Alpha,7Alpha,12Alpha-Trihydroxy-5Beta-Cholestanoate; 5Beta-Cholestane-3Alpha,7Alpha,26-Triol; 7Alpha-Hydroxycholest-4-En-3-One; 7Alpha,12Alpha-Dihydroxycholest-4-En-3-One; 7-Ketolithocholate; 2-Oxobutanoate; Acetoacetate; Adenosine; 2-Oxoglutarate; L-Asparagine; L-Aspartate; Butyrate; L-Cysteinylglycine; Carbon Dioxide; Cytidine; 2-Deoxyadenosine; Deoxycytidine; Deoxyguanosine; Deoxyinosine; Deoxyuridine; Iron (Fe2+); Iron (Fe3+); D-Galactose; L-Glutamate; Glycine Betaine; Glycylleucine; Glycyl-Phenylalanine; Proton; Water; L-Isoleucine; Inosine; Potassium; (S)-Lactate; L-Leucine; L-Lysine; L-Methionine; Sodium; Nitrite; Oxygen; Ornithine; Orthophosphate; L-Proline; Riboflavin; L-Serine; Sulfate; Succinate; Thymidine; Urea; Uridine; L-Valine; (R)-Pantothenate; Glycine; L-Cysteine; L-Alanine; L-Histidine; L-Threonine; L-Glutamine; L-Phenylalanine; L-Tyrosine; L-Arginine; Formate; Nicotinate; Indole-3-Acetate; Ammonium; Acetate; N-Acetyl-D-Glucosamine; Citrate; Cytosine; Folate; D-Fructose; Galactitol; D-Glucarate; D-Glucuronate; Glycerol; Hypoxanthine; Maltose; Maltohexaose; Maltotriose; D-Mannose; Putrescine; D-Ribose; Spermidine; Thiamin; L-Tryptophan.

Boundary reactions, extracellular, both ways: Uracil; (3,4-Dihydroxyphenyl)Acetate; Propionate; D-Glucosamine; Pyruvate; Trehalose; Biotin; Lactose; Adenine; Ethanol; Sucrose; Protoheme; Menaquinone-8; Guanine; 4-Aminobutanoate; Taurine; Keto-Phenylpyruvate; Tyramine; 2-Hydroxyphenylacetate; 2-Methylbutyrylglycine; 3-Methylcrotonoylglycine; Isovalerylglycine; Vanil-Lactate; 2-Hydroxy-3-Methyl-Valerate; 2-Hydroxy-Isovalerate; 2-Methyl-3-Hydroxy-Valerate; 3-Methyl-Glutaconate; Propionyl-Glycine; Tiglyl Glycine; Hexanoyl-Glycine; Suberyl-Glycine; 7Z,10Z-Hexadecadienoic Acid; (Z,Z,Z)-7,10,13-Hexadecatrienoic Acid; Trans-Delta-2-Heptadecanoic Acid; Trans,Cis,Cis-2,11,14-Eicosatrienoic Acid; 5,8,11,14,17-Eicosapentenoic Acid; Isobutyrylglycine; N-Acetyl-L-Cysteine; Agmatine; 15R-Hydroxy-5Z,8Z,11Z,13E,17Z-Eicosapentaenoic Acid; Ecgoninium Methyl Ester; 12 Hydroxy Arachidonic Acid; 18 Hydroxy Arachidonic Acid; D-Ornithine; 5-Guanidino-2-Oxopentanoic Acid; Androst-4-Ene-3,17-Dione; 16Alpha-Hydroxydehydroepiandrosterone; 3Alpha-Hydroxy-5Beta-Androstan-17-One; 5Alpha-Androstane-3,17-Dione; 5Alpha-Androstane-3Alpha,17Beta-Diol; 2-Hydroxyestradiol; 2-Methoxyestrone; 2-Methoxyestradiol-17Beta; 21-Hydroxyallopregnanolone; 11-Deoxycortisol; 11-Deoxycorticosterone; Pregnenolone; Allopregnanolone; 17Alpha-Hydroxyprogesterone; 17Alpha-Hydroxypregnenolone; 5Alpha-Pregnane-3,20-Dione; Pregnenolone Sulfate; 17Alpha-Hydroxypregnenolone Sulfate; Desmosterol; 3,4-Dihydroxymandelate; Formyl-N-Acetyl-5-Methoxykynurenamine; 18R-Hydroxy-5Z,8Z,11Z,14Z,16E-Eicosapentaenoic Acid; (+-)-5-Hydroxy-6E,8Z,11Z,14Z,17Z-Eicosapentaenoic Acid; 5,15-Dihydroxyeicosatetraenoic Acid; 15-Deoxy-Prostaglandin J2; 11-Dehydrothromboxane B2; 4-Hydroxy-2-Nonenal; N(8)-Acetylspermidine; 5-Methoxytryptophol; Tryptamine; Picolinic Acid; (-)-Salsolinol; N(Tele)-Methylhistaminium; Trimethylenediaminium; Methylammonium; (R)-Propane-1,2-Diol; D-Xylulose; Sphingosine; Trans-Hexadec-2-Enoyl Carnitine; Imidazol-4-Ylacetate; 5-Hydroxytryptophol; 5,10-Methylenetetrahydrofolate; Protoporphyrin; Ammonioacetone; Quinonoid Dihydrobiopterin; N(1)-Acetylspermidine; Calcitriol; 12,13-Hydroxyoctadec-9(Z)-Enoate; 9,10-Hydroxyoctadec-12(Z)-Enoate; Cocaine; 5-Amino-2-Oxopentanoic Acid; D-Arginine; Dopamine 4-O-Sulphate; Dopamine-4-O-Glucuronide; Dopamine-3-O-Glucuronide; 5-S-Glutathionyl-Dopamine; Gd3; D-Glucosyl-N-Acylsphingosine; Alpha-N-Acetylneuraminosyl-(2->3)-Beta-D-Galactosyl-(1->4)-Beta-D-Glucosylceramide; Cytidine-5'-Monophosphate-N-Acetyl-Beta-Neuraminate; GalNac-Beta1->4(Neuac-Alpha2->8Neuac2->3)Gal-Beta1->4Glc-Beta1->1'Cer; N-Acetylneuraminosyl-D-Galactosyl-N-Acetyl-D-Galactosaminyl-(N-Acetylneuraminosyl)-D-Galactosyl-D-Glucosylceramide Dianion; 3,4-Dihydroxyphenylethanol; D-Glucose; 12-Dehydrocholic acid; 12-Oxodeoxycholic acid; 12oxo-3alpha,7alpha-Dihydroxy-5beta-cholan-24-oic acid; 3-Dehydrochenodeoxychollyc acid; 7oxo-3alpha-hydroxy-5beta-cholan-24-oic acid; 3-Dehydrocholic acid; 3oxo-7alpha,12alpha-Dihydroxy-5beta-cholan-24-oic acid; 3-dehydro-Deoxycholate; 3-dehydro-Lithocholate; 7-Dehydrochenodeoxycholic acid; 7oxo-3alpha-hydroxy-5beta-cholan-24-oic acid; 7-Dehydrocholic acid; 7-Oxodeoxycholic acid; 7oxo-3alpha,12alpha-Dihydroxy-5beta-cholan-24-oic acid; Cholic acid-24glucuronide, CA-24G; Cholic acid 3-sulfate; Chenodeoxycholic acid-24glucuronide, CDCA-24G; Chenodeoxycholic acid-3glucuronide, CDCA-3G; Coprostanol; Deoxycholic acid-24glucuronide, CDA-24G; Deoxycholic acid-3glucuronide, CDA-3G; Deoxycholic acid 3-sulfate; Glycocholic acid 3-sulfate; Glycochenodeoxycholic acid 3-sulfate; Glycodeoxycholic acid 3-sulfate; Glycoursodeoxycholic acid 3-sulfate; Hyocholic acid-24glucuronide, HCA-24G; Hyocholic acid-6glucuronide, HCA-6G; Hyodeoxycholic acid-24glucuronide, HDCA-24G; Hyodeoxycholic acid-6glucuronide, HDCA-6G; Hyocholic acid; gamma-Muricholate; Isochenodeoxycholic acid; 3beta,7alpha-Dihydroxy-5beta-cholanic acid; Isochenodeoxycholic acid; 3beta,7alpha,12alpha-Trihydroxy-5beta-cholanic acid; Lithocholic acid-24glucuronide, CDCA-24G; Lithocholic acid-3glucuronide, CDCA-3G; Lithocholic acid 3-sulfate; Taurocholic acid 3-sulfate; Taurochenodeoxycholic acid 3-sulfate; Taurodeoxycholic acid 3-sulfate; Taurohyocholic acid; N-(3alpha,6alpha,7alpha-Trihydroxy-5beta-cholan-24-oyl)taurine; Tauroursodeoxycholic acid 3-sulfate; Ursocholic acid; 3alpha,7beta,12alpha-Trihydroxy-5beta-cholan-24-oic acid; 3alpha,7beta,12alpha-Trihydroxy-5beta-cholanic acid; 7beta-Hydroxyisocholic acid; 7-Epicholic acid; Ursodeoxycholic acid 3-sulfate; 12-HT or M-VI, 12-hydroxy tacrolimus; 1,4-Dihydroxy-midazolam; 1-hydroxy S-ibuprofen-glucuronide; 1'-OH-midazolam-glucuronide; 2-hydroxy-atorvastatin-acid / ortho-hydroxy-atorvastatin acid.

Boundary reactions, extracellular, both ways: 2-hydroxy-atorvastatin-acyl-glucuronide; 2-hydroxy-atorvastatin-lactone / ortho-hydroxy-atorvastatin lactone; 2-hydroxy-atorvastatin-lactone-glucuronide; 2-hydroxy-R-ibuprofen; 2-hydroxy S-ibuprofen-glucuronide; 3'-alpha,5'beta-dihydroxy-pravastatin / 3'-alpha5'beta6'beta-trihydroxy pravastatin; 3',5'-dihydrodiol-simvastatin-lactone form; 3-hydroxy S-ibuprofen-glucuronide; 3''-hydroxy-lovastatin acid form; 3'-S-hydroxy-pravastatin; 3'-S-hydroxy-pravastatin-tetranor; 3'-hydroxy-simvastatin-acid form; 3-alpha-iso-pravastatin; 4-hydroxy-atorvastatin-acid / para-hydroxy-atorvastatin acid; 4-hydroxy-atorvastatin-lactone / para-hydroxy-atorvastatin lactone; 4-OH-midazolam-glucuronide; 3-keto-5,6,-dihydroxy-pravastatin; 5,6-epoxy-3-alpha-iso-pravastatin; 5-hydroxy-fluvastatin-glucuronide; 6-beta-OH-gliclazide; 6'-beta-carboxy-simvastatin-acid form; 6-epipravastatin; 6'-beta-hydroxy-methyl-simvastatin-acid form; 6'-beta-hydroxy simvastatin acid; 6'-exomethylene-lovastatin-acid form; 6-hydroxy-fluvastatin; 7-beta-OH-gliclazide; 7-hydroxy-3-alpha-iso-pravastatin; acetaminophen/paracetamol; Acetaminophen glucuronide; allopurinol; AM19 (cyclosporine); atorvastatin-acid; atorvastatin-lactone; R-carboxy ibuprofen; S-carboxy ibuprofen glucuronide; cerivastatin; cerivastatin-M24; cyclosporine; deoxy-fluvastatin-dinor; N-desisopropyl-fluvastatin; desacyl dehydro-pravastatin; fluvastatin; glucuronide-conjugate of 3-methoxy-acetaminophen; Gliclazide; ibuprofen-R; ibuprofen acyl glucuronide; 3'-hydroxy-iso-delta-4',5'-hydroxy acid form of lovastatin; Losartan-E3174/ losartan-M6; Losartan; Losartan-N1-glucuronide; Losartan-M1; Losartan-M2; Losartan-M5; Losartan-N2-glucuronide / Losartan-M7; lovastatin lactone form; Midazolam; Methyl-hydroxy-gliclazide; N-desmethyl-rosuvastatin; acid metabolite of nifedipine; hydroxy metabolite of nifedipine; oxypurinol; des-isoproylpropionic-acid-fluvastatin; pitavastatin; pitavastatin-M3; pravastatin; rosuvastatin; rosuvastatin-5S-lactone; simvastatin lactone form; simvastatin dihydroxy acid form; sulphate-conjugate-acetaminophen; Tacrolimus; Torasemide; Torasemide-M5; triol metabolite of pravastatin; lovastatin-hydroxyacid form; pitavastatin-M13; Caproic Acid; Tags-Chylomicron-Pool; 1,2-Diacylglycerol-Chylomicron-Pool; Fatty-Acid-Chylomicron-Pool; Monoacylglycerol-Chylomicron-Pool; 1,2-Diacylglycerol-VLDL-Pool; Fatty-Acid-VLDL-Pool; 1-Acylglycerol-VLDL-Pool; 10Z-Heptadecenoic Acid; 11Z,14Z-Eicosadienoic Acid; 11Z,14Z,17Z-Eicosatrienoic Acid; 13Z-Eicosenoic Acid; 13Z-Octadecenoic Acid; 13Z,16Z-Docosadienoic Acid; 7Z-Octadecenoic Acid; 7Z-Tetradecenoic Acid; 10Z,13Z,16Z,19Z-Docosatetraenoic Acid; 10Z,13Z,16Z-Docosatriynoic Acid; 12Z,15Z,18Z,21Z-Tetracosatetraenoic Acid; 13Z,16Z,19Z-Docosatrienoic Acid; 7Z-Hexadecenoic Acid; 8Z,11Z-Eicosadienoic Acid; 9Z-Eicosenoic Acid; 9Z-Heptadecenoic Acid; 11Z-Docosenoic Acid; Heneicosanoic Acid; 5Z,8Z,11Z-Eicosatrienoic Acid; Nonadecanoic Acid; 5Z-Tetradecenoic Acid; Tricosanoic Acid; 17Z-Hexacosenoic Acid; Nonanoic Acid; Heptylic Acid; Undecylic Acid; Valeric Acid; 5-L-Gamma-Glutamyl Amino Acid; (Gal)1 (GalNAc)1 (GlcNAc)1 (Ser/Thr)1; (GlcNAc)7 (Man)3 (Asn)1; Deoxyinosine-5'-Triphosphate; Hydroxy Nifedipine; Maltoheptaose; Maltohexaose; Maltopentaose; Maltotetraose; Adenosine-5'-Diphosphate-D-Mannose; D-Ribulose; Retinyl Palmitate; (Gal)4 (Glc)1 (GlcNAc)3 (LFuc)2 (Cer)1; V3(Neuac)2-Gb5Cer ((Gal)3 (GalNAc)1 (Glc)1 (Neu5Ac)2 (Cer)1); ((N-Acetyl-D-Glucosaminyl)5-(Alpha-D-Mannosyl)2-Beta-D-Mannosyl-Diacetylchitobiosyl)-L-Asparagine (Protein); M3Gacpail Prot Heparan Sulfate; Dolichol, Human Liver Homolog; Calcium; Chloride; Zinc.

Boundary reactions, cytoplasm, both ways: L-Citrulline; 5(S)-Hydroperoxyeicosatetraenoic Acid; 25-Hydroxyvitamin D2; Chenodeoxycholate; Lithocholate; Taurolithocholate; Glycolithocholate; Ursodeoxycholate; Tauroursodeoxycholate; Glycoursodeoxycholate; Sulfoglycolithocholate; Sulfotaurolithocholate; Sulfochenodeoxycholate; Tyr-194 Of Apo-Glycogenin Protein (Primer For Glycogen Synthesis); (+)-Alpha-Tocopherol; Biotin; Cervonyl Coenzyme A; Choline; Cholate; Coenzyme A; Cervonic Acid, C22:6 N-3; Glycochenodeoxycholate; 13-Docosenoyl Coenzyme A; Flavin Adenine Dinucleotide Oxidized; Iron (Fe3+); Glycocholate; Glycogen, Structure 2 (Glycogenin-1,6-{7[1,4-Glc], 4[1,4-Glc]}); Hexadecanoate (N-C16:0); Linoleate; Linoleic Coenzyme A; Alpha-Linolenoyl Coenzyme A; Gamma-Linolenoyl Coenzyme A; Nicotinamide Adenine Dinucleotide; Nicotinamide Adenine Dinucleotide Phosphate; Octadecenoyl Coenzyme A (N-C18:1 Coenzyme A); Palmitoyl Coenzyme A (N-C16:0 Coenzyme A); Pyridoxamine; Pyridoxal; Pyridoxine; Fatty Acid Retinol; Retinol; Stearoyl Coenzyme A (N-C18:0 Coenzyme A); Triglyceride; Taurocholic acid; Taurochenodeoxycholate; Taurodeoxycholic Acid; 5,6,7,8-Tetrahydrofolate; Thiamine Diphosphate; Thiamine-Triphosphate; Timnodonic Acid C20:5, N-3; Eicosa-5,8,11,14,17-All-Cis-Pentaenoyl Coenzyme A; Calciol; 3Alpha,7Alpha-Dihydroxy-5Beta-Cholestanate; 3Alpha,7Alpha,12Alpha-Trihydroxy-5Beta-Cholestanoate; 5Beta-Cholestane-3Alpha,7Alpha,26-Triol; 7Alpha-Hydroxycholest-4-En-3-One; 7Alpha,12Alpha-Dihydroxycholest-4-En-3-One; 7-Ketolithocholate; Deoxycholate; 5Beta-Cholestane-3Alpha,7Alpha,12Alpha,24S,25-Pentol; 3,4-Dihydroxyphenylacetaldehyde; L-Histidine; L-Isoleucine; L-Leucine; L-Lysine; L-Methionine; L-Phenylalanine; L-Threonine; L-Tryptophan; L-Valine; L-Alanine; L-Arginine; L-Asparagine; L-Aspartate; L-Cysteine; L-Glutamine; L-Glutamate; L-Proline; L-Serine; L-Tyrosine; Glycine.

Boundary reactions, endoplasmic_reticulum, both ways: Glycophosphatidylinositol (Gpi)-Anchored Protein Precursor; Protein-Linked Serine Residue (Glycosaminoglycan Attachment Site).

Boundary reactions, peroxisome, leaves the system: Sodium; 15S-Hydroperoxyeicosatetraenoate.

Boundary reactions, lysosome, both ways: 4-Aminobutanoate.

Subsystem: Exchange/demand reaction